Alternate Carbon Metabolism in an organism or community that the file does not name
Subsystem of iNaus (maureencarey/paradigm), a genome-scale metabolic model of an organism or community that the file does not name. It holds 12 reactions and 2 genes.
The model file names no subsystems; reactions are grouped by the subsystem or pathway that their identifiers have in BiGG, VMH, KEGG or MetaCyc, so a group may be only a fragment of its pathway.

reaction | equation | compartment | EC | gene rule | PMID
Acetate-CoA ligase (ADP-forming) | ATP + CoA + Propionate (n-C3:0) -> ADP + Phosphate + Propanoyl-CoA | cytoplasm | 6.2.1.13 | - | -
L-fucose isomerase | D Arabinose -> D-Ribulose | cytoplasm | 5.3.1.3 | - | -
Glycerol-3-phosphate dehydrogenase (NADP) | Glycerol 3-phosphate + NADP+ -> Dihydroxyacetone phosphate + H+ + NADPH | cytoplasm | 1.1.1.94 | - | -
Phosphofructokinase | ATP + D-Tagatose 6-phosphate -> ADP + H+ + D-Tagatose 1,6-biphosphate | cytoplasm | 2.7.1.144, 2.7.1.11, 2.7.1.56 | - | -
2,5-diketo-D-gluconate reductase | 2,5-diketo-D-gluconate + H+ + NADPH -> 2-Dehydro-L-gulonate + NADP+ | cytoplasm | - | - | -
Phosphoglucomutase | D-Glucose 1-phosphate -> D-Glucose 6-phosphate | cytoplasm | 5.4.2.5, 5.4.2.8, 5.4.2.2 | - | -
Alpha,alpha-trehalose-phosphate synthase (UDP-forming) | D-Glucose 6-phosphate + UDPglucose -> H+ + Alpha,alpha'-Trehalose 6-phosphate + UDP | cytoplasm | 2.4.1.15 | - | -
Trehalose-phosphatase | H2O + Alpha,alpha'-Trehalose 6-phosphate -> Phosphate + Trehalose | cytoplasm | 3.1.3.12 | - | -
Alpha,alpha-trehalase | H2O + Trehalose -> 2 D-Glucose | cytoplasm | 3.2.1.28 | - | -
Phosphomannomutase | D-Mannose 1-phosphate -> D-Mannose 6-phosphate | cytoplasm | 5.4.2.8 | NESG_01512 | -
Mannose-6-phosphate isomerase | D-Mannose 6-phosphate -> D-Fructose 6-phosphate | cytoplasm | 5.3.1.8 | - | -
Galactokinase | ATP + D-Galactose -> ADP + Alpha-D-Galactose 1-phosphate + H+ | cytoplasm | 2.7.1.6 | NESG_01523 | -

Genes: NESG_01512, NESG_01523